refData_noConstraints (opencobra/cobratoolbox): Ubiquinone synthesis
Organism: Homo sapiens
14 reactions and 4 genes.

1. 3-(4-hydroxyphenyl-)lactate formation, EC 1.1.1.222, 1.1.1.237
   H+ + NADH + 3-(4-hydroxyphenyl)pyruvate -> NAD+ + 3-(4-hydroxyphenyl)lactate  (mitochondrion)
   Evidence: PMID 11583838, 12232327
   Note: IT reaction involved in formation of 4-hydroxybenzoate from tyrosine.

2. 4-hydroxycinnamate formation, EC 4.2.1.-
   3-(4-hydroxyphenyl)lactate -> H2O + trans-4-coumarate  (mitochondrion)
   Evidence: PMID 11583838, 12232327
   Note: IT reaction involved in formation of 4-hydroxybenzoate from tyrosine.

3. p-coumaroyl-CoA formation, EC 6.2.1.12
   CoA + ATP + trans-4-coumarate -> 4-coumaroyl-CoA(4-) + AMP + Diphosphate  (mitochondrion)
   Evidence: PMID 11583838, 12232327
   Note: IT reaction involved in formation of 4-hydroxybenzoate from tyrosine. (EC 6.2.1.12) .

4. 4-hydroxybenzoyl-CoA formation
   H2O + CoA + NAD+ + 4-coumaroyl-CoA(4-) -> H+ + NADH + 4-hydroxybenoyl-CoA + Acetyl-CoA  (mitochondrion)
   Evidence: PMID 11583838, 12232327
   Note: IT reaction involved in formation of 4-hydroxybenzoate from tyrosine.

5. 4-hydroxybenzoate formation, EC 3.1.2.23
   H2O + 4-hydroxybenoyl-CoA -> H+ + CoA + 4-hydroxybenzoate  (mitochondrion)
   Evidence: PMID 11583838, 12232327
   Note: IT reaction involved in formation of 4-hydroxybenzoate from tyrosine.

6. Hydroxybenzoate Decaprenyltransferase, EC 2.5.1.39
   4-hydroxybenzoate + all trans Decaprenyl diphosphate -> 3-Decaprenyl-4-hydroxybenzoate + Diphosphate  (mitochondrion)
   Genes: COQ2
   Evidence: PMID 15153069, 1965190, 7380842
   Note: Used to make Ubiquinone-10 EC 2.5.1.- IT

7. Hydroxylation of 3-Decaprenyl-4-hydroxybenzoate (NADH)
   H+ + O2 + NADH + 3-Decaprenyl-4-hydroxybenzoate -> H2O + NAD+ + 3-Decaprenyl-4,5-dihdydroxybenzoate  (mitochondrion)
   Evidence: PMID 11051212
   Note: Used to make Ubiquinone-10 enzyme has not been identified yet. IT

8. dihydroxydecaprenylbenzoate methyltransferase, EC 2.1.1.114
   3-Decaprenyl-4,5-dihdydroxybenzoate + S-Adenosyl-L-methionine -> H+ + S-Adenosyl-L-homocysteine + 3-Decaprenyl-4-hydroxy-5-methoxybenzoate  (mitochondrion)
   Genes: COQ3
   Evidence: PMID 10777520, 1965190, 7380842
   Note: Used to make Ubiquinone-10 EC  2.1.1.114 IT

9. 3-Decaprenyl-4-hydroxy-5-methoxybenzoate  decarboxylation, EC 4.1.1
   H+ + 3-Decaprenyl-4-hydroxy-5-methoxybenzoate -> CO2 + 2-Decaprenyl-6-methoxyphenol  (mitochondrion)
   Evidence: PMID 11051212, 7380842
   Note: enzyme has not been identified yet IT

10. Ubiquinone biosynthesis monooxgenase COQ6
   O2 + 2-Decaprenyl-6-methoxyphenol -> H2O + 2-decaprenyl-6-methoxy-1,4-benzoquinone  (mitochondrion)
   Genes: (COQ6) or (COQ6)
   Evidence: PMID 11051212, 1965190, 7380842
   Note: _1.13.12.- IT

11. Ubiquinone biosynthesis methyltransferase COQ5
   S-Adenosyl-L-methionine + 2-decaprenyl-6-methoxy-1,4-benzoquinone -> H+ + S-Adenosyl-L-homocysteine + 2-decaprenyl-6-methoxy-3-methyl-1,4-benzoquinone  (mitochondrion)
   Evidence: PMID 10777520, 1965190, 7380842

12. Ubiquinone biosynthesis COQ7
   H+ + NADPH + O2 + 2-decaprenyl-6-methoxy-3-methyl-1,4-benzoquinone -> H2O + NADP+ + 2-decaprenyl-5-hydroxy-6-methoxy-3-methyl-1,4-benzoquinone  (mitochondrion)
   Genes: COQ7
   Evidence: PMID 11051212, 1965190, 7380842
   Note: _1.14.13.- IT

13. methyltransferase COQ3
   S-Adenosyl-L-methionine + 2-decaprenyl-5-hydroxy-6-methoxy-3-methyl-1,4-benzoquinone -> H+ + S-Adenosyl-L-homocysteine + ubiquinone-10  (mitochondrion)
   Genes: COQ3
   Evidence: PMID 10777520, 11051212, 1965190, 7380842
   Note: _2.1.1.114 IT

14. Hydroxylation of 3-Decaprenyl-4-hydroxybenzoate (NADPH)
   H+ + NADPH + O2 + 3-Decaprenyl-4-hydroxybenzoate -> H2O + NADP+ + 3-Decaprenyl-4,5-dihdydroxybenzoate  (mitochondrion)
   Evidence: PMID 11051212
   Note: Used to make Ubiquinone-10 enzyme has not been identified yet. IT